One subsystem of KBase model GCF_000828835.1, a genome-scale metabolic model of Thioploca ingrica: 21 reactions and 11 genes.
The model file names no subsystems; reactions are grouped by the subsystem or pathway that their identifiers have in BiGG, VMH, KEGG or MetaCyc, so a group may be only a fragment of its pathway.

1. Uroporphyrinogen I carboxy-lyase, EC 4.1.1.37
   4 H+ + UroporphyrinogenI <-> 4 CO2 + CoproporphyrinogenI  (cytosol)
   Genes: THII_RS06265

2. 5-aminolevulinate hydro-lyase (adding 5-aminolevulinate and cyclizing; porphobilinogen-forming), EC 4.2.1.24
   2 5-Aminolevulinate -> 2 H2O + H+ + Porphobilinogen  (cytosol)
   Genes: THII_RS00780

3. porphobilinogen:(4-[2-carboxyethyl]-3-[carboxymethyl]pyrrol-2-yl)methyltransferase (hydrolysing), EC 2.5.1.61, 4.3.1.8
   H2O + 4 Porphobilinogen -> 4 NH3 + Hydroxymethylbilane  (cytosol)
   Genes: THII_RS16040

4. Hydroxymethylbilane hydro-lyase(cyclizing), EC 4.2.1.75
   Hydroxymethylbilane <-> H2O + UroporphyrinogenIII  (cytosol)
   Genes: THII_RS18550

5. Uroporphyrinogen-III carboxy-lyase, EC 4.1.1.37
   4 H+ + UroporphyrinogenIII <-> 4 CO2 + CoproporphyrinogenIII  (cytosol)
   Genes: THII_RS06265

6. coproporphyrinogen-III:S-adenosyl-L-methionine oxidoreductase(decarboxylating), EC 1.3.98.3, 1.3.99.22
   2 S-Adenosyl-L-methionine + CoproporphyrinogenIII <-> 2 CO2 + 2 L-Methionine + ProtoporphyrinogenIX + 2 5'-Deoxyadenosine  (cytosol)
   Genes: THII_RS00520

7. Protoporphyrinogen-IX:oxygen oxidoreductase, EC 1.3.3.4
   3 O2 + 2 ProtoporphyrinogenIX -> 6 H2O + 2 Protoporphyrin  (cytosol)

8. protoheme ferro-lyase (protoporphyrin-forming), EC 4.99.1.1
   Protoporphyrin + Fe2+ <-> Heme + 2 H+  (cytosol)
   Genes: THII_RS18415

9. Coproporphyrinogen:oxygen oxidoreductase(decarboxylating), EC 1.3.3.3
   O2 + 2 H+ + CoproporphyrinogenIII -> 2 H2O + 2 CO2 + ProtoporphyrinogenIX  (cytosol)

10. (S)-4-Amino-5-oxopentanoate 4,5-aminomutase, EC 5.4.3.8
   5-Aminolevulinate <-> L-Glutamate1-semialdehyde  (cytosol)
   Genes: THII_RS03590

11. L-glutamate-semialdehyde: NADP+ oxidoreductase(L-glutamyl-tRNA(Glu)-forming), EC 1.2.1.70
   NADPH + H+ + L-Glutamyl-tRNA-Glu <-> NADP + L-Glutamate1-semialdehyde + tRNA-Glu  (cytosol)
   Genes: THII_RS14075

12. L-Glutamate:tRNA(Glu) ligase (AMP-forming), EC 6.1.1.17, 6.1.1.24
   ATP + L-Glutamate + tRNA-Glu -> PPi + AMP + H+ + L-Glutamyl-tRNA-Glu  (cytosol)
   Genes: THII_RS09225

13. cobyrinate:L-glutamine amido-ligase (ADP-forming), EC 6.3.5.11
   2 H2O + 2 ATP + 2 L-Glutamine + Cobyrinate <-> 2 ADP + 2 Phosphate + 2 L-Glutamate + 2 H+ + Cob(II)yrinate diamide  (cytosol)
   Genes: THII_RS06210

14. S-Adenosyl-L-methionine:uroporphyrin-III C-methyltransferase, EC 4.99.1.4
   2 H+ + Siroheme <-> Sirohydrochlorin + Fe2+  (cytosol)
   Genes: THII_RS04845

15. ATP:cobinamide Cobeta-adenosyltransferase, EC 2.5.1.17
   ATP + H+ + Cobinamide -> Triphosphate + Adenosyl cobinamide  (cytosol)

16. Adenosyl cobinamide kinase, EC 2.7.1.156
   ATP + Adenosyl cobinamide -> ADP + H+ + Adenosyl cobinamide phosphate  (cytosol)

17. Adenosyl cobinamide phosphate guanyltransferase, EC 2.7.7.62
   GTP + Adenosyl cobinamide phosphate -> PPi + H+ + Adenosylcobinamide-GDP  (cytosol)

18. Adenosylcobalamin 5'-phosphate synthase, EC 2.7.8.26
   alpha-Ribazole + Adenosylcobinamide-GDP -> H+ + GMP + Calomide  (cytosol)

19. Nicotinate-nucleotide:dimethylbenzimidazole phospho-D-ribosyltransferase, EC 2.4.2.21
   Nicotinate ribonucleotide + Dimethylbenzimidazole -> H+ + Niacin + alpha-Ribazole 5'-phosphate  (cytosol)

20. alpha-ribazole 5-phosphate phosphatase, EC 3.1.3.73
   H2O + alpha-Ribazole 5'-phosphate -> Phosphate + alpha-Ribazole  (cytosol)

21. S-Adenosyl-L-methionine:uroporphyrin-III C-methyltransferase, EC 1.3.1.76
   NAD + Precorrin 2 -> NADH + 2 H+ + Sirohydrochlorin  (cytosol)

Subsystem: Porphyrin and chlorophyll metabolism